One subsystem of ModelinRefCondition_23dmphol_c (bgoli/cbmpy-dev), a genome-scale metabolic model of an organism or community that the file does not name: 6 reactions.
The model file names no subsystems; reactions are grouped by the subsystem or pathway that their identifiers have in BiGG, VMH, KEGG or MetaCyc, so a group may be only a fragment of its pathway.

1. alanine racemase, EC 5.1.1.1
   L-Alanine ⇌ D-Alanine  (cytosol)

2. aspartate-semialdehyde dehydrogenase, irreversible
   H+ + NADPH + 4-Phospho-L-aspartate → NADP+ + Phosphate + L-Aspartate 4-semialdehyde  (cytosol)

3. L-asparaginase, EC 3.5.1.1, 3.5.1.38, 3.5.5.4
   H2O + L-Asparagine → L-Aspartate + Ammonium  (cytosol)

4. aspartate transaminase, EC 2.6.1.1
   2-Oxoglutarate + L-Aspartate ⇌ L-Glutamate + Oxaloacetate  (cytosol)

5. L-aspartate oxidase, EC 1.4.3.16, 1.4.3.2
   L-Aspartate + H2O + O2 → Ammonium + Oxaloacetate + Hydrogen peroxide  (cytosol)

6. asparagine synthase (glutamine-hydrolysing), EC 6.3.5.4
   ATP + H2O + L-Glutamine + L-Aspartate → H+ + Diphosphate + L-Glutamate + AMP + L-Asparagine  (cytosol)

Subsystem: Alanine and Aspartate Metabolism